Pantothenate and CoA biosynthesis in Bartonella quintana str. Toulouse
Subsystem of Bquint_GEM (Emigarsan/Bartonella_analysis), a genome-scale metabolic model of Bartonella quintana str. Toulouse. It holds 8 reactions and 7 genes.
The model file names no subsystems; reactions are grouped by the subsystem or pathway that their identifiers have in BiGG, VMH, KEGG or MetaCyc, so a group may be only a fragment of its pathway.

reaction | equation | compartment | EC | gene rule | PMID
rxn06023_c0: CoA:apo-[acyl-carrier-protein] pantetheinephosphotransferase | CoA + apo-ACP <=> Adenosine 3-5-bisphosphate + ACP | cytosol_0 | 2.7.8.-, 2.7.8.7 | 283165.10.peg.530 | -
rxn12510_c0: ATP:pantothenate 4'-phosphotransferase | ATP + PAN => ADP + H+ + 4-phosphopantothenate | cytosol_0 | 2.7.1.33 | 283165.10.peg.241 | -
rxn09177_c0: 4 Phosphopantothenate L cysteine ligase | CTP + L-Cysteine + 4-phosphopantothenate => PPi + 2 H+ + (R)-4'-Phosphopantothenoyl-L-cysteine + CMP | cytosol_0 | 6.3.2.5 | 283165.10.peg.45 | -
rxn02341_c0: N-[(R)-4'-Phosphopantothenoyl]-L-cysteine carboxy-lyase | H+ + (R)-4'-Phosphopantothenoyl-L-cysteine => CO2 + Phosphopantetheine | cytosol_0 | 4.1.1.36 | 283165.10.peg.45 | -
rxn02175_c0: ATP:pantetheine-4'-phosphate adenylyltransferase | ATP + Phosphopantetheine => PPi + Dephospho-CoA | cytosol_0 | 2.7.7.3 | 283165.10.peg.925 | -
rxn00100_c0: ATP:dephospho-CoA 3'-phosphotransferase | ATP + Dephospho-CoA => ADP + CoA + H+ | cytosol_0 | 2.7.1.24 | 283165.10.peg.4 | -
rxn01790_c0: Pantoate NADP plus 2 oxidoreductase | NADP + Pantoate <=> NADPH + H+ + 2-Dehydropantoate | cytosol_0 | 1.1.1.169 | 283165.10.peg.998 | -
rxn00912_c0: 5 10 Methylenetetrahydrofolate 3 methyl 2 oxobutanoate hydroxymethyltransferase | H2O + 3-Methyl-2-oxobutanoate + 5-10-Methylenetetrahydrofolate <=> Tetrahydrofolate + 2-Dehydropantoate | cytosol_0 | 2.1.2.11 | 283165.10.peg.536 | -

Genes: 283165.10.peg.45, 283165.10.peg.4, 283165.10.peg.925, 283165.10.peg.530, 283165.10.peg.241, 283165.10.peg.998, 283165.10.peg.536